AGORA2 Pseudomonas stutzeri ATCC 14405 CCUG 16156: Glyoxylate and dicarboxylate metabolism
Organism: Pseudomonas stutzeri ATCC 14405 CCUG 16156
12 reactions and 22 genes.
Reactions are grouped by the subsystem they have in other AGORA2 strains.

- Formate + NAD+ => CO2 + NADH in the cytoplasm. Formate Dehydrogenase (EC 1.2.1.2), encoded by PSTZOBELL_RS03780 or PSTZOBELL_RS06720 or PSTZOBELL_RS14320 or PSTZOBELL_RS14325 or PSTZOBELL_RS14335 or PSTZOBELL_RS14330 or PSTZOBELL_RS03925 or PSTZOBELL_RS06725.
- CoA + H+ + L-malate <=> Acetyl-CoA + glyoxylate + H2O in the cytoplasm. Glyoxylate synthase, reversible (EC 2.3.3.9), encoded by 32042.3.1799_45.peg or 32042.3.2312_45.peg.
- 2 glyoxylate + H+ => 2-Hydroxy-3-oxopropanoate + CO2 in the cytoplasm. glyoxalate carboligase (EC 4.1.1.47), encoded by PSTZOBELL_RS17760.
- 3-hydroxypyruvate <=> 2-Hydroxy-3-oxopropanoate in the cytoplasm. hydroxypyruvate isomerase (EC 5.3.1.22), encoded by PSTZOBELL_RS17765 or PSTZOBELL_RS04915.
- 2-Hydroxy-3-oxopropanoate + H+ + NADH => D-glycerate + NAD+ in the cytoplasm. tartronate semialdehyde reductase irreversible, encoded by PSTZOBELL_RS04910 or PSTZOBELL_RS17770.
- 2-Hydroxy-3-oxopropanoate + H+ + NADPH <=> D-glycerate + NADP+ in the cytoplasm. tartronate semialdehyde reductase, NADP (EC 1.1.1.60), encoded by PSTZOBELL_RS04910 or PSTZOBELL_RS17770.
- glyoxylate + H2O + NAD+ => 2 H+ + NADH + oxalate(2-) in the cytoplasm. Glyoxylate Oxidase, encoded by PSTZOBELL_RS07700 or PSTZOBELL_RS09530 or PSTZOBELL_RS10705.
- 2-phosphonatoglycolate(3-) + H2O => glycolate + phosphate in the cytoplasm. Phosphoglycolate Phosphatase (EC 3.1.3.18), encoded by PSTZOBELL_RS12405.
- glycolate + O2 => glyoxylate + Hydrogen peroxide in the cytoplasm. Glycolate oxidase (EC 1.1.3.15), encoded by PSTZOBELL_RS11550 and unknown gene.
- glycolate + Ubiquinone-8 => glyoxylate + Ubiquinol-8 in the cytoplasm. Glycolate oxidase (EC 1.1.3.15), encoded by PSTZOBELL_RS11560 and PSTZOBELL_RS11550 and PSTZOBELL_RS11555.
- glycolate + Menaquinone 8 => glyoxylate + Menaquinol 8 in the cytoplasm. Glycolate oxidase (EC 1.1.3.15), encoded by PSTZOBELL_RS11555 and PSTZOBELL_RS11560 and PSTZOBELL_RS11550.
- 2-Demethylmenaquinone 8 + glycolate => 2-Demethylmenaquinol 8 + glyoxylate in the cytoplasm. Glycolate oxidase (EC 1.1.3.15), encoded by PSTZOBELL_RS11555 and PSTZOBELL_RS11550 and PSTZOBELL_RS11560.

Genes: PSTZOBELL_RS03780, PSTZOBELL_RS06720, PSTZOBELL_RS14320, PSTZOBELL_RS14325, PSTZOBELL_RS14335, PSTZOBELL_RS14330, PSTZOBELL_RS03925, PSTZOBELL_RS06725, PSTZOBELL_RS17760, PSTZOBELL_RS07700, PSTZOBELL_RS09530, PSTZOBELL_RS10705, 32042.3.1799_45.peg, 32042.3.2312_45.peg, PSTZOBELL_RS11550, PSTZOBELL_RS11560, PSTZOBELL_RS11555, PSTZOBELL_RS17765, PSTZOBELL_RS04915, PSTZOBELL_RS12405, PSTZOBELL_RS04910, PSTZOBELL_RS17770